Cardiolipin Biosynthesis CL(14:1(9Z)/16:1(9Z)/20:0/22:1(11Z)) (SMP0010397, PW011255)

Organism: Saccharomyces cerevisiae
Category: Metabolite Pathway / Metabolic

Summary
The biosynthesis of cardiolipin (CL) begins in the endoplasmic reticulum. Glycerone phosphate interacts with an NADPH resulting in the release of NADP and glycerol 3-phosphate. Glycerol 3-phosphate reacts with glycerol-3-phosphate O-acyltransferase resulting in the release of 1-acyl-sn-glycerol 3-phosphate (lysophosphatidic acid or LysoPA). The resulting compound reacts with an acyl-CoA via lysophosphatidate acyltransferase, resulting in the release of a phosphatidic acid (PA or 1,2-diacyl-sn-glycerol 3-phosphate). Phosphatidic acid is transported to the mitochondrial outer membrane. Once in, it gets transported into the mitochondrial inner membrane. The phosphatidic acid reacts with cytidine triphosphate through a phosphatidate cytidyltransferase resulting in the release of a CDP-diacylglycerol (CDP-DG). The resulting compound reacts with a glycerol 3-phosphate through a CDP-diacylglycerol-glycerol-3-phosphate 3-phosphatidyltransferase resulting in the release of cytidine monophosphate and phosphatidylglycerophosphate (PGP). PGP reacts with phosphatidylglycerophosphatase GEP4 resulting in the release of phosphatidylglycerol (PG). PG reacts with a CDP-DG through a cardiolipin synthase resulting in the release of CL and cytidine monophosphate. Cardiolipin remodelling begins with the removal of an acyl chain to form 1-monolysocardiolipin (1-MLCL) via the lipase Cld1p. This is followed by the enzyme Taz1p transferring an acyl chain from a phospholipid (e.g. phosphatidylcholine) to reform cardiolipin.

Reactions and transport
1. Hydrogen Ion + Glycerone phosphate + NADPH => NADP + Glycerol 3-phosphate
2. (2E)-Hexadecenoyl-CoA + Glycerol 3-phosphate => Coenzyme A + 1-palmitoylglycerol 3-phosphate; catalyst: Glycerol-3-phosphate O-acyltransferase (GPT2, SCT1)
3. Palmityl-CoA + 1-palmitoylglycerol 3-phosphate => Coenzyme A + PA(14:1(9Z)/16:1(9Z)); catalyst: oleoyl-CoA: lysophosphatidate acyltransferase (LOA1, ALE1, TGL4, SLC1, TGL5)
4. Transport: PA(14:1(9Z)/16:1(9Z)) [Mitochondrial Outer Membrane] => PA(14:1(9Z)/16:1(9Z)) [Inner Membrane]; transporter: Ups1/Mdm35p heterodimer (UPS1, MDM35)
5. Transport: PA(14:1(9Z)/16:1(9Z)) [Endoplasmic Reticulum] => PA(14:1(9Z)/16:1(9Z)) [Mitochondrial Outer Membrane]; transporter: ERMES COMPLEX (MMM1, MDM12, MDM10, MDM34)
6. PA(14:1(9Z)/16:1(9Z)) + Cytidine triphosphate + Hydrogen Ion => CDP-DG(14:1(9Z)/16:1(9Z)) + Pyrophosphate; catalyst: Phosphatidate cytidylyltransferase (CDS1, TAM41); EC 2.7.7.41
7. CDP-DG(14:1(9Z)/16:1(9Z)) + Glycerol 3-phosphate => PGP(14:1(9Z)/16:1(9Z)) + Cytidine monophosphate + Hydrogen Ion; catalyst: CDP-diacylglycerol--glycerol-3-phosphate 3-phosphatidyltransferase (PGS1); EC 2.7.8.5
8. PGP(14:1(9Z)/16:1(9Z)) + Water => PG(14:1(9Z)/16:1(9Z)) + Phosphate; catalyst: Phosphatidylglycerophosphatase GEP4, mitochondrial (GEP4); EC 3.1.3.27
9. PG(14:1(9Z)/16:1(9Z)) + CDP-DG(16:0/16:0) => Cytidine monophosphate + CL(14:1(9Z)/16:1(9Z)/20:0/22:1(11Z)) + Hydrogen Ion; catalyst: Cardiolipin synthase (CMP-forming) (CRD1); EC 2.7.8.41
10. CL(14:1(9Z)/16:1(9Z)/20:0/22:1(11Z)) => CL(14:1(9Z)/16:1(9Z)/20:0/22:1(11Z)) (the change is not specified)
11. CL(14:1(9Z)/16:1(9Z)/20:0/22:1(11Z)) => 1-MLCL(0:0/16:0/16:0/16:0); catalyst: lipase Cldp1 (CENPK1137D_3078)
12. 1-MLCL(0:0/16:0/16:0/16:0) => 2-MLCL(16:0/16:0/16:0/0:0)
13. 2-MLCL(16:0/16:0/16:0/0:0) => 2-MLCL(16:0/16:0/16:0/0:0) (the change is not specified)
14. 2-MLCL(16:0/16:0/16:0/0:0) => CL(14:1(9Z)/16:1(9Z)/20:0/22:1(11Z)); catalyst: transacylase Taz1p (CENPK1137D_1833)

Proteins
Glycerol-3-phosphate O-acyltransferase 2 (GPT2, P36148); Glycerol-3-phosphate O-acyltransferase 1 (SCT1, P32784); acyl-CoA:lyso-phospholipid acyltransferase (ALE1, Q08548); Probable 1-acyl-sn-glycerol-3-phosphate acyltransferase (SLC1, P33333); Lipase 4 (TGL4, P36165); Lysophosphatidic acid:oleoyl-CoA acyltransferase 1 (LOA1, Q06508); Lipase 5 (TGL5, Q12043); CDP-diacylglycerol--glycerol-3-phosphate 3-phosphatidyltransferase (PGS1, P25578); Phosphatidate cytidylyltransferase, mitochondrial (TAM41, P53230); Phosphatidylglycerophosphatase GEP4, mitochondrial (GEP4, P38812); Protein UPS1, mitochondrial (UPS1, Q05776); Mitochondrial distribution and morphology protein 34 (MDM34, P53083); Phosphatidate cytidylyltransferase (CDS1, P38221); Mitochondrial distribution and morphology protein 35 (MDM35, O60200); Maintenance of mitochondrial morphology protein 1 (MMM1, P41800); Mitochondrial distribution and morphology protein 10 (MDM10, P18409); Mitochondrial distribution and morphology protein 12 (MDM12, Q92328); Cardiolipin synthase (CMP-forming) (CRD1, Q07560); lipase Cldp1 (CENPK1137D_3078, N1P9W4); transacylase Taz1p (CENPK1137D_1833, N1NWI7)

Metabolites
(2E)-Hexadecenoyl-CoA; 1-MLCL(0:0/16:0/16:0/16:0); 1-palmitoylglycerol 3-phosphate; 2-MLCL(16:0/16:0/16:0/0:0); CDP-DG(14:1(9Z)/16:1(9Z)); CDP-DG(16:0/16:0); CL(14:1(9Z)/16:1(9Z)/20:0/22:1(11Z)); Coenzyme A; Cytidine monophosphate; Cytidine triphosphate; Glycerol 3-phosphate; Glycerone phosphate; Hydrogen Ion; NADP; NADPH; PA(14:1(9Z)/16:1(9Z)); PG(14:1(9Z)/16:1(9Z)); PGP(14:1(9Z)/16:1(9Z)); Palmityl-CoA; Phosphate; Pyrophosphate; Water

References
PMID 8196651, PMID 7961476, PMID 15210723, PMID 7476212, PMID 8789261, PMID 9169874, PMID 11544256, PMID 8196765, PMID 24374639, PMID 7608137, PMID 1332308, PMID 8972579, PMID 8203164